iECSF_1327 (pascalaldo/bigg_models_data): genome-scale metabolic model of an organism or community that the file does not name
File iECSF_1327.xml in the GitHub repository pascalaldo/bigg_models_data.

The model has 2746 reactions, 1952 metabolites and 1326 genes. Metabolites by compartment: cytosol 1090, periplasm 477, extracellular space 385.
The model file names no subsystems; reactions are grouped by the subsystem or pathway that their identifiers have in BiGG, VMH, KEGG or MetaCyc, so a group may be only a fragment of its pathway.

Subsystems (reactions, genes):
- Transport, Inner Membrane: 330, 237
- Transport, Outer Membrane Porin: 287, 7
- Glycerophospholipid metabolism: 248, 26
- Cofactor and Prosthetic Group Biosynthesis: 228, 179
- Exchange and demand reactions: 219, 0
- Alternate Carbon Metabolism: 180, 157
- Exchange/demand reaction: 173, 0
- Nucleotide Salvage Pathway: 141, 84
- Cell Envelope Biosynthesis: 135, 54
- Inorganic Ion Transport and Metabolism: 116, 74
- Lipopolysaccharide Biosynthesis / Recycling: 73, 58
- Membrane Lipid Metabolism: 49, 15
- Transport, Outer Membrane: 46, 24
- Oxidative Phosphorylation: 46, 88
- Arginine and proline metabolism: 41, 39
- Murein Recycling: 37, 28
- Reactions with no subsystem: 29, 26
- Transport: 26, 26
- Purine and Pyrimidine Biosynthesis: 25, 22
- Tyrosine, Tryptophan, and Phenylalanine Metabolism: 23, 24
- tRNA charging: 22, 23
- Glycolysis / Gluconeogenesis: 22, 32
- Valine, leucine, and isoleucine metabolism: 17, 17
- Threonine and Lysine Metabolism: 17, 17
- Murein Biosynthesis: 15, 10
- Citric Acid Cycle: 14, 21
- Cysteine Metabolism: 14, 23
- Methionine Metabolism: 14, 13
- Glycine and Serine Metabolism: 14, 14
- Pyruvate metabolism: 12, 29
- Pentose phosphate pathway: 12, 14
- Nitrogen metabolism: 11, 17
- Histidine metabolism: 10, 9
- Methylglyoxal Metabolism: 9, 8
- Alanine and Aspartate Metabolism: 9, 12
- Folate Metabolism: 9, 10
- Anaplerotic Reactions: 8, 10
- Transport, periplasmatic: 7, 2
- Glutamate metabolism: 6, 9
- Glyoxylate Metabolism: 4, 4
- Lysine metabolism: 3, 3
- Alternate Carbon source: 3, 5
- Alternate Carbon: 2, 1
- Biomass and maintenance functions: 2, 2
- ROS Detoxification: 2, 4
- Respiration: 2, 1
- Glycine, serine, alanine, and threonine metabolism: 2, 2
- iron metabolism: 2, 2
- penicillin breakdown: 2, 4
- NAD Metabolism: 2, 1
- Glycine, serine and threonine metabolism: 1, 1
- Alternate Carbon and Nitrogen source, Amines and Polyamines Metabolism: 1, 1
- Other Amino Acid Metabolism: 1, 1
- Sulfite metabolism: 1, 1
- Iron uptake and metabolism: 1, 3
- Glutathione metabolism: 1, 1
- Butanoate metabolism: 1, 1
- Ubiquinone and other terpenoid-quinone biosynthesis: 1, 1
- Selenoamino acid metabolism: 1, 1
- Sulfur metabolism: 1, 2
- Cofactor and Prosthetic Group Metabolism: 1, 4
- Nucleotides and nucleic acids: 1, 0
- Translation: 1, 1
- Fatty acid oxidation: 1, 1
- Purine synthesis: 1, 1
- Tryptophan metabolism: 1, 1
- Transport, extracellular: 1, 0
- Benzoate degradation: 1, 1
- siderophore biosynthesis: 1, 1
- Aromatic Acid Breakdown: 1, 4
- Ubiquinone Biosynthesis: 1, 1
- Fructose and mannose metabolism: 1, 1
- Carbohydrate Metabolism: 1, 1
- Raffinose Metabolism: 1, 1
- TCA cycle: 1, 1
- Cell wall biosynthesis: 1, 1

Biomass reaction E. coli biomass objective function (iJO1366) - WT - with 53.95 GAM estimate: 0.000223 10-Formyltetrahydrofolate [cytosol] + 0.000223 2-Demethylmenaquinol 8 [cytosol] + 2.5e-05 [2Fe-2S] iron-sulfur cluster [cytosol] + 0.000248 [4Fe-4S] iron-sulfur cluster [cytosol] + 0.000223 5-Methyltetrahydrofolate [cytosol] + 0.000279 Acetyl-CoA [cytosol] + 0.000223 Adenosylcobalamin [cytosol] + 0.499149 L-Alanine [cytosol] + 0.000223 S-Adenosyl-L-methionine [cytosol] + 0.28742 L-Arginine [cytosol] + 0.234232 L-Asparagine [cytosol] + 0.234232 L-Aspartate [cytosol] + 54.12 ATP [cytosol] + 0.000116 bis-molybdopterin guanine dinucleotide [cytosol] + 2e-06 Biotin [cytosol] + 0.004952 Calcium [cytosol] + 0.000223 chorismate [cytosol] + 0.004952 Chloride [cytosol] + 0.002944 cardiolipin (tetrahexadecanoyl, n-C16:0) [periplasm] + 0.00229 cardiolipin (tetrahexadec-9-enoyl, n-C16:1) [periplasm] + 0.00118 cardiolipin (tetraoctadec-11-enoyl, n-C18:1) [periplasm] + 0.000168 Coenzyme A [cytosol] + 2.4e-05 Co2+ [cytosol] + 0.008151 core oligosaccharide lipid A [extracellular space] + 0.129799 CTP [cytosol] + 0.000674 Cu2+ [cytosol] + 0.088988 L-Cysteine [cytosol] + 0.024805 dATP [cytosol] + 0.025612 dCTP [cytosol] + 0.025612 dGTP [cytosol] + 0.024805 dTTP [cytosol] + 0.000223 Enterochelin [cytosol] + 0.000223 Flavin adenine dinucleotide oxidized [cytosol] + 0.006388 Fe2+ [cytosol] + 0.007428 Fe3+ [cytosol] + 0.255712 L-Glutamine [cytosol] + 0.255712 L-Glutamate [cytosol] + 0.595297 Glycine [cytosol] + 0.154187 Glycogen [cytosol] + 0.000223 Reduced glutathione [cytosol] + 0.209121 GTP [cytosol] + 48.7529 H2O [cytosol] + 0.000223 Heme O [cytosol] + 0.092056 L-Histidine [cytosol] + 0.282306 L-Isoleucine [cytosol] + 0.18569 potassium [cytosol] + 0.437778 L-Leucine [cytosol] + 3e-06 lipoate (protein bound) [cytosol] + 0.333448 L-Lysine [cytosol] + 3.1e-05 Malonyl-CoA [cytosol] + 0.149336 L-Methionine [cytosol] + 0.008253 magnesium [cytosol] + 0.000223 5,10-Methylenetetrahydrofolate [cytosol] + 0.000658 Mn2+ [cytosol] + 7e-06 Molybdate [cytosol] + 7e-06 molybdopterin cytosine dinucleotide [cytosol] + 7e-06 molybdopterin guanine dinucleotide [cytosol] + 0.000223 Menaquinol 8 [cytosol] + 0.001345 two linked disacharide tripeptide murein units (uncrosslinked, middle of chain) [periplasm] + 0.000605 two disacharide linked murein units, tripeptide crosslinked tetrapeptide (A2pm->D-ala) (middle of chain) [periplasm] + 0.005381 two linked disacharide tetrapeptide murein units (uncrosslinked, middle of chain) [periplasm] + 0.005448 two disacharide linked murein units, tetrapeptide corsslinked tetrapeptide (A2pm->D-ala) (middle of chain) [periplasm] + 0.000673 three disacharide linked murein units (tetrapeptide crosslinked tetrapeptide (A2pm->D-ala) & tetrapeptide corsslinked tetrapeptide (A2pm->D-ala)) (middle of chain) [periplasm] + 0.001787 Nicotinamide adenine dinucleotide [cytosol] + 4.5e-05 Nicotinamide adenine dinucleotide - reduced [cytosol] + 0.000112 Nicotinamide adenine dinucleotide phosphate [cytosol] + 0.000335 Nicotinamide adenine dinucleotide phosphate - reduced [cytosol] + 0.012379 Ammonium [cytosol] + 0.000307 nickel [cytosol] + 0.012366 phosphatidylethanolamine (dihexadecanoyl, n-C16:0) [cytosol] + 0.031798 phosphatidylethanolamine (dihexadecanoyl, n-C16:0) [periplasm] + 0.009618 phosphatidylethanolamine (dihexadec-9enoyl, n-C16:1) [cytosol] + 0.024732 phosphatidylethanolamine (dihexadec-9enoyl, n-C16:1) [periplasm] + 0.004957 phosphatidylethanolamine (dioctadec-11-enoyl, n-C18:1) [cytosol] + 0.012747 phosphatidylethanolamine (dioctadec-11-enoyl, n-C18:1) [periplasm] + 0.005707 Phosphatidylglycerol (dihexadecanoyl, n-C16:0) [cytosol] + 0.004892 Phosphatidylglycerol (dihexadecanoyl, n-C16:0) [periplasm] + 0.004439 Phosphatidylglycerol (dihexadec-9-enoyl, n-C16:1) [cytosol] + 0.003805 Phosphatidylglycerol (dihexadec-9-enoyl, n-C16:1) [periplasm] + 0.002288 Phosphatidylglycerol (dioctadec-11-enoyl, n-C18:1) [cytosol] + 0.001961 Phosphatidylglycerol (dioctadec-11-enoyl, n-C18:1) [periplasm] + 0.180021 L-Phenylalanine [cytosol] + 0.000223 Protoheme [cytosol] + 0.214798 L-Proline [cytosol] + 0.03327 Putrescine [cytosol] + 0.000223 Pyridoxal 5'-phosphate [cytosol] + 0.000223 Ubiquinol-8 [cytosol] + 0.000223 Riboflavin [cytosol] + 0.209684 L-Serine [cytosol] + 0.000223 Siroheme [cytosol] + 0.004126 Sulfate [cytosol] + 0.006744 Spermidine [cytosol] + 9.8e-05 Succinyl-CoA [cytosol] + 0.000223 5,6,7,8-Tetrahydrofolate [cytosol] + 0.000223 Thiamine diphosphate [cytosol] + 0.246506 L-Threonine [cytosol] + 0.055234 L-Tryptophan [cytosol] + 0.133993 L-Tyrosine [cytosol] + 5.5e-05 Undecaprenyl diphosphate [cytosol] + 0.140101 UTP [cytosol] + 0.411184 L-Valine [cytosol] + 0.000324 Zinc [cytosol] => 53.95 ADP [cytosol] + 53.95 H+ [cytosol] + 53.9459 Phosphate [cytosol] + 0.749831 Diphosphate [cytosol]

Biomass reaction E. coli biomass objective function (iJO1366) - core - with 53.95 GAM estimate: 0.000223 10-Formyltetrahydrofolate [cytosol] + 2.6e-05 [2Fe-2S] iron-sulfur cluster [cytosol] + 0.000223 2-Octaprenyl-6-hydroxyphenol [cytosol] + 0.00026 [4Fe-4S] iron-sulfur cluster [cytosol] + 0.513689 L-Alanine [cytosol] + 0.000223 S-Adenosyl-L-methionine [cytosol] + 0.295792 L-Arginine [cytosol] + 0.241055 L-Asparagine [cytosol] + 0.241055 L-Aspartate [cytosol] + 54.1248 ATP [cytosol] + 0.000122 bis-molybdopterin guanine dinucleotide [cytosol] + 2e-06 Biotin [cytosol] + 0.005205 Calcium [cytosol] + 0.005205 Chloride [cytosol] + 0.000576 Coenzyme A [cytosol] + 2.5e-05 Co2+ [cytosol] + 0.133508 CTP [cytosol] + 0.000709 Cu2+ [cytosol] + 0.09158 L-Cysteine [cytosol] + 0.026166 dATP [cytosol] + 0.027017 dCTP [cytosol] + 0.027017 dGTP [cytosol] + 0.026166 dTTP [cytosol] + 0.000223 Flavin adenine dinucleotide oxidized [cytosol] + 0.006715 Fe2+ [cytosol] + 0.007808 Fe3+ [cytosol] + 0.26316 L-Glutamine [cytosol] + 0.26316 L-Glutamate [cytosol] + 0.612638 Glycine [cytosol] + 0.215096 GTP [cytosol] + 48.6015 H2O [cytosol] + 0.094738 L-Histidine [cytosol] + 0.290529 L-Isoleucine [cytosol] + 0.195193 potassium [cytosol] + 0.019456 KDO(2)-lipid IV(A) [extracellular space] + 0.450531 L-Leucine [cytosol] + 0.343161 L-Lysine [cytosol] + 0.153686 L-Methionine [cytosol] + 0.008675 magnesium [cytosol] + 0.000223 5,10-Methylenetetrahydrofolate [cytosol] + 0.000691 Mn2+ [cytosol] + 7e-06 Molybdate [cytosol] + 0.013894 two disacharide linked murein units, pentapeptide crosslinked tetrapeptide (A2pm->D-ala) (middle of chain) [periplasm] + 0.001831 Nicotinamide adenine dinucleotide [cytosol] + 0.000447 Nicotinamide adenine dinucleotide phosphate [cytosol] + 0.013013 Ammonium [cytosol] + 0.000323 nickel [cytosol] + 0.017868 phosphatidylethanolamine (dihexadecanoyl, n-C16:0) [cytosol] + 0.045946 phosphatidylethanolamine (dihexadecanoyl, n-C16:0) [periplasm] + 0.054154 phosphatidylethanolamine (dihexadec-9enoyl, n-C16:1) [cytosol] + 0.02106 phosphatidylethanolamine (dihexadec-9enoyl, n-C16:1) [periplasm] + 0.185265 L-Phenylalanine [cytosol] + 0.000223 Protoheme [cytosol] + 0.221055 L-Proline [cytosol] + 0.000223 Pyridoxal 5'-phosphate [cytosol] + 0.000223 Riboflavin [cytosol] + 0.215792 L-Serine [cytosol] + 0.000223 Siroheme [cytosol] + 0.004338 Sulfate [cytosol] + 0.000223 5,6,7,8-Tetrahydrofolate [cytosol] + 0.000223 Thiamine diphosphate [cytosol] + 0.253687 L-Threonine [cytosol] + 0.056843 L-Tryptophan [cytosol] + 0.137896 L-Tyrosine [cytosol] + 5.5e-05 Undecaprenyl diphosphate [cytosol] + 0.144104 UTP [cytosol] + 0.423162 L-Valine [cytosol] + 0.000341 Zinc [cytosol] => 53.95 ADP [cytosol] + 53.95 H+ [cytosol] + 53.9457 Phosphate [cytosol] + 0.773903 Diphosphate [cytosol]